Purine metabolism in Companilactobacillus farciminis KCTC 3681 = DSM 20184
Subsystem of Lactobacillus farciminis KCTC 3681 = DSM 20184 (Tjmoutinho/Lactobacillus), a genome-scale metabolic model of Companilactobacillus farciminis KCTC 3681 = DSM 20184. It holds 37 reactions and 33 genes.
The model file names no subsystems; reactions are grouped by the subsystem or pathway that their identifiers have in BiGG, VMH, KEGG or MetaCyc, so a group may be only a fragment of its pathway.

reaction | equation | compartment | EC | gene rule | PMID
rxn00836_c: IMP:diphosphate phospho-D-ribosyltransferase | PRPP + HYXN => PPi + H+ + IMP | cytosol | 2.4.2.8 | 936140_._8_._peg_._2088 | -
rxn00838_c: IMP:L-aspartate ligase (GDP-forming) | GTP + L-Aspartate + IMP => Phosphate + GDP + 2 H+ + Adenylosuccinate | cytosol | 6.3.4.4 | 936140_._8_._peg_._85 | -
rxn00800_c: N6-(1,2-dicarboxyethyl)AMP AMP-lyase (fumarate-forming) | Adenylosuccinate <=> AMP + Fumarate | cytosol | 4.3.2.2 | 936140_._8_._peg_._594 or 936140_._8_._peg_._594 | -
rxn03136_c: 1-(5'-Phosphoribosyl)-5-amino-4-(N-succinocarboxamide)-imidazole AMP-lyase | SAICAR <=> H+ + Fumarate + AICAR | cytosol | 4.3.2.2 | 936140_._8_._peg_._594 or 936140_._8_._peg_._594 | -
rxn03137_c: 10-Formyltetrahydrofolate:5'-phosphoribosyl-5-amino-4-imidazolecarboxamide formyltransferase | 10-Formyltetrahydrofolate + AICAR <=> Tetrahydrofolate + FAICAR | cytosol | 2.1.2.3 | 936140_._8_._peg_._1131 and 936140_._8_._peg_._1131 | -
rxn03004_c: 10-Formyltetrahydrofolate:5'-phosphoribosylglycinamide formyltransferase | 10-Formyltetrahydrofolate + GAR <=> H+ + Tetrahydrofolate + N-Formyl-GAR | cytosol | 2.1.2.2 | 936140_._8_._peg_._1130 or 936140_._8_._peg_._1130 | -
rxn03084_c: 5'-Phosphoribosylformylglycinamide:L-glutamine amido-ligase (ADP-forming) | H2O + ATP + L-Glutamine + N-Formyl-GAR => ADP + Phosphate + L-Glutamate + H+ + 5'-Phosphoribosylformylglycinamidine | cytosol | 6.3.5.3 | 936140_._8_._peg_._1126 and 936140_._8_._peg_._1127 | -
rxn02937_c: 2-(Formamido)-N1-(5-phosphoribosyl)acetamidine cyclo-ligase (ADP-forming) | ATP + 5'-Phosphoribosylformylglycinamidine <=> ADP + Phosphate + H+ + AIR | cytosol | 6.3.3.1 | 936140_._8_._peg_._1129 or 936140_._8_._peg_._1129 | -
rxn00832_c: IMP 1,2-hydrolase (decyclizing) | H2O + IMP <=> FAICAR | cytosol | 2.1.2.3, 3.5.4.10 | 936140_._8_._peg_._1131 and 936140_._8_._peg_._1131 | -
rxn00834_c: IMP:NAD+ oxidoreductase | H2O + NAD + IMP <=> NADH + H+ + XMP | cytosol | 1.1.1.205 | 936140_._8_._peg_._2466 | -
rxn00062_c: ATP phosphohydrolase (protein-secreting) | H2O + ATP => ADP + Phosphate + H+ | cytosol | 3.6.1.15, 3.6.1.3, 3.6.1.5 | 936140_._8_._peg_._2135 or 936140_._8_._peg_._224 | -
rxn00242_c: guanosine-3',5'-bis(diphosphate) 3'-diphosphohydrolase | H2O + Guanosine 3',5'-bis(diphosphate) => PPi + GDP | cytosol | 3.1.7.2 | 936140_._8_._peg_._1307 | -
rxn00097_c: ATP:AMP phosphotransferase | ATP + AMP + H+ <=> 2 ADP | cytosol | 2.7.4.3 | 936140_._8_._peg_._2052 | -
rxn05234_c: 2'-Deoxyguanosine 5'-triphosphate:oxydized-thioredoxin 2'-oxidoreductase | GTP + trdrd => H2O + dGTP + trdox | cytosol | 1.17.4.2 | 936140_._8_._peg_._900 | -
rxn01444_c: ATP:deoxyguanosine 5'-phosphotransferase | ATP + Deoxyguanosine <=> ADP + H+ + dGMP | cytosol | 2.7.1.113 | (936140_._8_._peg_._816 and 936140_._8_._peg_._816) or 936140_._8_._peg_._816 | -
rxn01509_c: ATP:(d)GMP phosphotransferase | ATP + H+ + dGMP <=> ADP + dGDP | cytosol | 2.7.4.12, 2.7.4.8 | 936140_._8_._peg_._1082 or 936140_._8_._peg_._1082 | -
rxn00139_c: AMP:diphosphate phospho-D-ribosyltransferase | PRPP + Adenine => PPi + AMP + H+ | cytosol | 2.4.2.7, 2.4.2.8 | 936140_._8_._peg_._1167 | -
rxn00790_c: 5-phosphoribosylamine:diphosphate phospho-alpha-D-ribosyltransferase (glutamate-amidating) | H2O + L-Glutamine + PRPP => PPi + L-Glutamate + H+ + 5-Phosphoribosylamine | cytosol | 2.4.2.14 | 936140_._8_._peg_._1128 or 936140_._8_._peg_._2033 | -
rxn02895_c: 5-Phospho-D-ribosylamine:glycine ligase (ADP-forming) | ATP + Glycine + 5-Phosphoribosylamine => ADP + Phosphate + H+ + GAR | cytosol | 6.3.4.13 | 936140_._8_._peg_._1132 | -
rxn00915_c: GMP:diphosphate 5-phospho-alpha-D-ribosyltransferase | PRPP + Guanine => PPi + H+ + GMP | cytosol | 2.4.2.22, 2.4.2.7, 2.4.2.8 | 936140_._8_._peg_._2088 | -
rxn00837_c: inosine-5'-phosphate:NADP+ oxidoreductase (aminating) | NADPH + 2 H+ + GMP => NADP + NH3 + IMP | cytosol | 1.6.6.8, 1.7.1.7 | 936140_._8_._peg_._920 | -
rxn00239_c: ATP:GMP phosphotransferase | ATP + H+ + GMP <=> ADP + GDP | cytosol | 2.7.4.8 | 936140_._8_._peg_._1082 or 936140_._8_._peg_._1082 | -
rxn03147_c: 1-(5-Phosphoribosyl)-5-amino-4-carboxyimidazole:L-aspartate ligase (ADP-forming) | ATP + L-Aspartate + 5'-Phosphoribosyl-4-carboxy-5-aminoimidazole => ADP + Phosphate + H+ + SAICAR | cytosol | 6.3.2.6 | 936140_._8_._peg_._1124 or 936140_._8_._peg_._1129 | -
rxn00775_c: ADPribose ribophosphohydrolase | H2O + ADPribose => AMP + 2 H+ + ribose-5-phosphate | cytosol | 3.6.1.-, 3.6.1.13, 3.6.1.21 | 936140_._8_._peg_._1600 | -
rxn01508_c: ATP:deoxyadenosine 5'-phosphotransferase | ATP + Deoxyadenosine <=> ADP + H+ + dAMP | cytosol | 2.7.1.76 | 936140_._8_._peg_._816 and 936140_._8_._peg_._816 | -
rxn01127_c: ATP:dAMP phosphotransferase | ATP + H+ + dAMP <=> ADP + dADP | cytosol | 2.7.4.11, 2.7.4.3 | 936140_._8_._peg_._2052 | -
rxn05231_c: 2'-Deoxyadenosine 5'-diphosphate:oxidized-thioredoxin 2'-oxidoreductase | ADP + trdrd => H2O + dADP + trdox | cytosol | 1.17.4.1 | 936140_._8_._peg_._103 and 936140_._8_._peg_._104 and 936140_._8_._peg_._105 | -
rxn00303_c: ATP:GTP 3'-diphosphotransferase | ATP + GTP <=> AMP + 2 H+ + Guanosine 5'-triphosphate,3'-diphosphate | cytosol | 2.7.6.5 | 936140_._8_._peg_._1307 or (936140_._8_._peg_._2187 or 936140_._8_._peg_._738) | -
rxn00134_c: ATP:adenosine 5'-phosphotransferase | ATP + Adenosine <=> ADP + AMP + H+ | cytosol | 2.7.1.20, 2.7.1.74 | 936140_._8_._peg_._1022 | -
rxn05233_c: 2'-Deoxyguanosine 5'-diphosphate:oxidized-thioredoxin 2'-oxidoreductase | GDP + trdrd => H2O + dGDP + trdox | cytosol | 1.17.4.1 | 936140_._8_._peg_._103 and 936140_._8_._peg_._104 and 936140_._8_._peg_._105 | -
rxn00114_c: ATP:carbamate phosphotransferase | ATP + CO2 + NH3 <=> ADP + 2 H+ + Carbamoylphosphate | cytosol | 2.7.2.2 | 936140_._8_._peg_._997 | -
rxn04453_c: 5-Hydroxyisourate amidohydrolase | H2O + 5-Hydroxyisourate => H+ + 5-Hydroxy-2-oxo-4-ureido-2,5-dihydro-1H-imidazole-5-carboxylate | cytosol | 3.5.2.17 | 936140_._8_._peg_._1559 | -
rxn04457_c: rxn04457 | 5-Hydroxy-2-oxo-4-ureido-2,5-dihydro-1H-imidazole-5-carboxylate => CO2 + (R)-Allantoin | cytosol | - | - | -
rxn01225_c: Guanine aminohydrolase | H2O + H+ + Guanine => NH3 + XAN | cytosol | 3.5.4.3 | 936140_._8_._peg_._1536 | -
rxn01544_c: XMP:pyrophosphate phosphoribosyltransferase | PRPP + XAN => PPi + H+ + XMP | cytosol | 2.4.2.22, 2.4.2.8 | 936140_._8_._peg_._2088 or 936140_._8_._peg_._592 | -
rxn05232_c: 2'-Deoxyadenosine 5'-triphosphate:oxydized-thioredoxin 2'-oxidoreductase | ATP + trdrd => H2O + dATP + trdox | cytosol | 1.17.4.2 | 936140_._8_._peg_._900 | -
rxn01352_c: dGTP triphosphohydrolase | Deoxyguanosine + Triphosphate => H2O + dGTP | cytosol | 3.1.5.1 | - | -